A KEGG organism pathway
Organism: Mycolicibacterium sp. HK-90 (Prokaryotes > Bacteria > Actinomycetota > Mycolicibacterium) (part 9 of 9)
Projected from a reference pathway through KEGG orthologs, so not all of it need apply to this organism.

## Further reactions
D-Sorbitol <=> D-Fructose. D-Sorbitol + NAD+ <=> D-Fructose + NADH + H+ (R00875, EC 1.1.1.14). Catalysed by L-iditol 2-dehydrogenase: QU592_25205.
Dolichyl phosphate D-mannose <=> GDP-mannose + Dolichyl phosphate. GDP-mannose + Dolichyl phosphate <=> GDP + Dolichyl phosphate D-mannose (R01009, EC 2.4.1.83). Catalysed by dolichol-phosphate mannosyltransferase: QU592_17960.
D-Ribose <=> D-Ribose 5-phosphate. ATP + D-Ribose <=> ADP + D-Ribose 5-phosphate (R01051, EC 2.7.1.15). Catalysed by ribokinase: QU592_20255.
Butanal <=> Butanoyl-CoA. Butanal + CoA + NAD+ <=> Butanoyl-CoA + NADH + H+ (R01172, EC 1.2.1.10). Catalysed by acetaldehyde dehydrogenase: QU592_08035, QU592_10135, QU592_27110.
O-Acetyl-L-homoserine <=> L-Homocysteine. O-Acetyl-L-homoserine + Hydrogen sulfide <=> L-Homocysteine + Acetate (R01287, EC 2.5.1.49). Catalysed by O-acetylhomoserine (thiol)-lyase: QU592_08180.
5-Methylcytosine <=> Thymine. 5-Methylcytosine + H2O <=> Thymine + Ammonia (R01411, EC 3.5.4.1). Catalysed by cytosine/creatinine deaminase: QU592_20615.
Cob(I)alamin <=> Cobamide coenzyme. ATP + Cob(I)alamin <=> Triphosphate + Cobamide coenzyme (R01492, EC 2.5.1.17). Catalysed by cob(I)alamin adenosyltransferase: QU592_22070; cob(I)alamin adenosyltransferase: cobO.
Deoxycytidine <=> dCMP. dCMP + H2O <=> Deoxycytidine + Orthophosphate (R01664, EC 3.1.3.5). Catalysed by 5'-nucleotidase: QU592_11565.
Pyridoxal <=> Pyridoxamine. Pyridoxamine + H2O + Oxygen <=> Pyridoxal + Ammonia + Hydrogen peroxide (R01710, EC 1.4.3.5). Catalysed by pyridoxamine 5'-phosphate oxidase: pdxH.
Pyridoxal <=> Pyridoxine. Pyridoxine + Oxygen <=> Pyridoxal + Hydrogen peroxide (R01711, EC 1.4.3.5). Catalysed by pyridoxamine 5'-phosphate oxidase: pdxH.
(R)-S-Lactoylglutathione <=> (R)-Lactate. (R)-S-Lactoylglutathione + H2O <=> Glutathione + (R)-Lactate (R01736, EC 3.1.2.6). Catalysed by hydroxyacylglutathione hydrolase: QU592_13795.
O-Acetyl-L-homoserine <=> L-Homoserine. Acetyl-CoA + L-Homoserine <=> CoA + O-Acetyl-L-homoserine (R01776, EC 2.3.1.31). Catalysed by homoserine O-acetyltransferase/O-succinyltransferase: QU592_08175.
D-Glucosamine <=> D-Glucosaminide. D-Glucosamine + D-Glucosaminide <=> D-Glucosaminide + H2O (R01966, EC 3.2.1.165). Catalysed by exo-1,4-beta-D-glucosaminidase: QU592_16495.
O-Acetyl-L-homoserine <=> L-Homocysteine. O-Acetyl-L-homoserine + Thiosulfate + Thioredoxin + H+ <=> L-Homocysteine + Sulfite + Thioredoxin disulfide + Acetate (R02026). Catalysed by cystathionine gamma-synthase: QU592_23815; O-acetylhomoserine (thiol)-lyase: QU592_08180.
Imidazole-4-acetaldehyde <=> Imidazole-4-acetate. Imidazole-4-acetaldehyde + NAD+ + H2O <=> Imidazole-4-acetate + NADH + H+ (R04065, EC 1.2.1.3). Catalysed by aldehyde dehydrogenase (NAD+): QU592_01355, QU592_01435, QU592_02660, QU592_02705, QU592_10405, QU592_11905, QU592_12975, QU592_14245, QU592_21280, QU592_21330, QU592_26590.
N-Methylhistamine <=> Methylimidazole acetaldehyde. N-Methylhistamine + H2O + Oxygen <=> Methylimidazole acetaldehyde + Ammonia + Hydrogen peroxide (R04674, EC 1.4.3.4). Catalysed by monoamine oxidase: QU592_04050, QU592_08620, QU592_09550, QU592_10650, QU592_17380.
Nicotinamide-beta-riboside <=> Nicotinamide. Nicotinamide-beta-riboside + Orthophosphate <=> Nicotinamide + alpha-D-Ribose 1-phosphate (R02294, EC 2.4.2.1). Catalysed by purine-nucleoside phosphorylase: QU592_08515.
Nicotinamide-beta-riboside <=> Nicotinamide D-ribonucleotide. Nicotinamide D-ribonucleotide + H2O <=> Nicotinamide-beta-riboside + Orthophosphate (R02323, EC 3.1.3.5). Catalysed by 5'-nucleotidase: QU592_11565.
Nicotinamide D-ribonucleotide <=> NAD+. NAD+ + H2O <=> AMP + Nicotinamide D-ribonucleotide (R00103, EC 3.6.1.22, 3.6.1.9). Catalysed by NAD+ diphosphatase: nudC; nucleoside triphosphate diphosphatase: QU592_24375.
Nicotinamide D-ribonucleotide <=> NAD+. ATP + Nicotinamide D-ribonucleotide <=> Diphosphate + NAD+ (R00137, EC 2.7.7.1, 2.7.7.18). Catalysed by nicotinate-nucleotide adenylyltransferase: nadD; HTH-type transcriptional regulator, transcriptional repressor of NAD biosynthesis genes: QU592_06020.
Nicotinamide D-ribonucleotide <=> Nicotinate D-ribonucleotide. Nicotinamide D-ribonucleotide + H2O <=> Nicotinate D-ribonucleotide + Ammonia (R02322, EC 3.5.1.42). Catalysed by nicotinamide-nucleotide amidase: QU592_12585.
Nicotinamide-beta-riboside <=> Nicotinamide D-ribonucleotide. ATP + Nicotinamide-beta-riboside <=> ADP + Nicotinamide D-ribonucleotide (R02324, EC 2.7.1.22). Catalysed by HTH-type transcriptional regulator, transcriptional repressor of NAD biosynthesis genes: QU592_06020.
Deoxycytidine <=> Deoxyuridine. Deoxycytidine + H2O <=> Deoxyuridine + Ammonia (R02485, EC 3.5.4.5). Catalysed by cytidine deaminase: QU592_08390.
Deoxyuridine <=> dUMP. dUMP + H2O <=> Deoxyuridine + Orthophosphate (R02102, EC 3.1.3.5). Catalysed by 5'-nucleotidase: QU592_11565.
Deoxyuridine <=> Uracil. Deoxyuridine + Orthophosphate <=> Uracil + 2-Deoxy-D-ribose 1-phosphate (R02484, EC 2.4.2.4, 2.4.2.1). Catalysed by thymidine phosphorylase: QU592_08405; purine-nucleoside phosphorylase: QU592_08515.
beta-D-Fructose 6-phosphate <=> alpha-D-Glucose 6-phosphate. alpha-D-Glucose 6-phosphate <=> beta-D-Fructose 6-phosphate (R02740, EC 5.3.1.9). Catalysed by glucose-6-phosphate isomerase: pgi.
2-Deoxy-D-ribose 5-phosphate <=> D-Glyceraldehyde 3-phosphate. 2-Deoxy-D-ribose 5-phosphate <=> D-Glyceraldehyde 3-phosphate + Acetaldehyde (R01066, EC 4.1.2.4). Catalysed by deoxyribose-phosphate aldolase: deoC (QU592_04835).
2-Deoxy-D-ribose 5-phosphate <=> Deoxyribose. 2-Deoxy-D-ribose 5-phosphate + ADP <=> Deoxyribose + ATP (R02750, EC 2.7.1.15). Catalysed by ribokinase: QU592_20255.
3-Oxoacyl-[acyl-carrier protein] <=> (3R)-3-Hydroxyacyl-[acyl-carrier protein]. (3R)-3-Hydroxyacyl-[acyl-carrier protein] + NADP+ <=> 3-Oxoacyl-[acyl-carrier protein] + NADPH + H+ (R02767, EC 1.1.1.100). Catalysed by 3-oxoacyl-[acyl-carrier protein] reductase: fabG, QU592_01595, QU592_02480, QU592_07805, QU592_12995, QU592_13050, QU592_17335, QU592_19470, QU592_19480, QU592_21525, QU592_21595.
UDP-N-acetylmuramoyl-L-alanine <=> UDP-N-acetylmuramoyl-L-alanyl-D-glutamate. ATP + UDP-N-acetylmuramoyl-L-alanine + D-Glutamate <=> ADP + Orthophosphate + UDP-N-acetylmuramoyl-L-alanyl-D-glutamate (R02783, EC 6.3.2.9). Catalysed by UDP-N-acetylmuramoylalanine--D-glutamate ligase: murD (QU592_18570).
UDP-N-acetylmuramoyl-L-alanyl-gamma-D-glutamyl-L-lysine <=> UDPMurNAc(oyl-L-Ala-D-gamma-Glu-L-Lys-D-Ala-D-Ala). ATP + UDP-N-acetylmuramoyl-L-alanyl-gamma-D-glutamyl-L-lysine + D-Alanyl-D-alanine <=> ADP + Orthophosphate + UDPMurNAc(oyl-L-Ala-D-gamma-Glu-L-Lys-D-Ala-D-Ala) (R04573, EC 6.3.2.10). Catalysed by UDP-N-acetylmuramoyl-tripeptide--D-alanyl-D-alanine ligase: murF.
UDPMurNAc(oyl-L-Ala-D-gamma-Glu-L-Lys-D-Ala-D-Ala) <=> MurAc(oyl-L-Ala-D-gamma-Glu-L-Lys-D-Ala-D-Ala)-diphospho-undecaprenol. UDPMurNAc(oyl-L-Ala-D-gamma-Glu-L-Lys-D-Ala-D-Ala) + di-trans,poly-cis-Undecaprenyl phosphate <=> UMP + MurAc(oyl-L-Ala-D-gamma-Glu-L-Lys-D-Ala-D-Ala)-diphospho-undecaprenol (R05629, EC 2.7.8.13). Catalysed by phospho-N-acetylmuramoyl-pentapeptide-transferase: mraY.
MurAc(oyl-L-Ala-D-gamma-Glu-L-Lys-D-Ala-D-Ala)-diphospho-undecaprenol <=> Undecaprenyl-diphospho-N-acetylmuramoyl-(N-acetylglucosamine)-L-alanyl-gamma-D-glutamyl-L-lysyl-D-alanyl-D-alanine. MurAc(oyl-L-Ala-D-gamma-Glu-L-Lys-D-Ala-D-Ala)-diphospho-undecaprenol + UDP-N-acetyl-alpha-D-glucosamine <=> Undecaprenyl-diphospho-N-acetylmuramoyl-(N-acetylglucosamine)-L-alanyl-gamma-D-glutamyl-L-lysyl-D-alanyl-D-alanine + UDP (R05662, EC 2.4.1.227). Catalysed by UDP-N-acetylglucosamine--N-acetylmuramyl-(pentapeptide) pyrophosphoryl-undecaprenol N-acetylglucosamine transferase: murG.
Undecaprenyl-diphospho-N-acetylmuramoyl-(N-acetylglucosamine)-L-alanyl-gamma-D-glutamyl-L-lysyl-D-alanyl-D-alanine <=> Undecaprenyl-diphospho-N-acetylmuramoyl-(N-acetylglucosamine)-L-alanyl-D-isoglutaminyl-L-lysyl-D-alanyl-D-alanine. ATP + Undecaprenyl-diphospho-N-acetylmuramoyl-(N-acetylglucosamine)-L-alanyl-gamma-D-glutamyl-L-lysyl-D-alanyl-D-alanine + Ammonia <=> ADP + Orthophosphate + Undecaprenyl-diphospho-N-acetylmuramoyl-(N-acetylglucosamine)-L-alanyl-D-isoglutaminyl-L-lysyl-D-alanyl-D-alanine (R05030, EC 6.3.5.13). Catalysed by lipid II isoglutaminyl synthase (glutamine-hydrolysing): QU592_28925; lipid II isoglutaminyl synthase (glutamine-hydrolysing): QU592_28920.
XTP <=> Xanthosine 5'-phosphate. XTP + H2O <=> Xanthosine 5'-phosphate + Diphosphate (R02720, EC 3.6.1.66). Catalysed by XTP/dITP diphosphohydrolase: rdgB.
5-Hydroxyindoleacetaldehyde <=> Serotonin. Serotonin + H2O + Oxygen <=> 5-Hydroxyindoleacetaldehyde + Ammonia + Hydrogen peroxide (R02908, EC 1.4.3.4). Catalysed by monoamine oxidase: QU592_04050, QU592_08620, QU592_09550, QU592_10650, QU592_17380.
Pantetheine <=> Pantetheine 4'-phosphate. ATP + Pantetheine <=> ADP + Pantetheine 4'-phosphate (R02971, EC 2.7.1.33). Catalysed by type I pantothenate kinase: coaA; type III pantothenate kinase: QU592_27880.
3-Mercaptolactate <=> Mercaptopyruvate. 3-Mercaptolactate + NAD+ <=> Mercaptopyruvate + NADH + H+ (R03104, EC 1.1.1.27). Catalysed by L-lactate dehydrogenase: QU592_05665.
UDP-N-acetylmuramoyl-L-alanine <=> UDP-N-acetylmuramate. ATP + UDP-N-acetylmuramate + L-Alanine <=> ADP + Orthophosphate + UDP-N-acetylmuramoyl-L-alanine (R03193, EC 6.3.2.8). Catalysed by UDP-N-acetylmuramate--alanine ligase: murC (QU592_18555).
O-Acetyl-L-homoserine <=> L-Cystathionine. O-Acetyl-L-homoserine + L-Cysteine <=> L-Cystathionine + Acetate (R03217, EC 2.5.1.48). Catalysed by cystathionine gamma-synthase: QU592_23815.
4-Trimethylammoniobutanal <=> 4-Trimethylammoniobutanoate. 4-Trimethylammoniobutanal + NAD+ + H2O <=> 4-Trimethylammoniobutanoate + NADH + H+ (R03283, EC 1.2.1.3). Catalysed by aldehyde dehydrogenase (NAD+): QU592_01355, QU592_01435, QU592_02660, QU592_02705, QU592_10405, QU592_11905, QU592_12975, QU592_14245, QU592_21280, QU592_21330, QU592_26590.
3-Hydroxyphenylacetate <=> 3,4-Dihydroxyphenylacetate. 3-Hydroxyphenylacetate + Oxygen + NADH + H+ <=> 3,4-Dihydroxyphenylacetate + NAD+ + H2O (R03299, EC 1.14.14.9). Catalysed by 4-hydroxyphenylacetate 3-monooxygenase: QU592_03060; anthranilate 3-monooxygenase (FAD) / 4-hydroxyphenylacetate 3-monooxygenase: QU592_07890.
3-(2,3-Dihydroxyphenyl)propanoate <=> 2-Hydroxy-6-oxonona-2,4-diene-1,9-dioate. 3-(2,3-Dihydroxyphenyl)propanoate + Oxygen <=> 2-Hydroxy-6-oxonona-2,4-diene-1,9-dioate (R04376, EC 1.13.11.16). Catalysed by 2,3-dihydroxyphenylpropionate 1,2-dioxygenase: QU592_21680.
2-Carboxy-2,5-dihydro-5-oxofuran-2-acetate <=> 2-Oxo-2,3-dihydrofuran-5-acetate. 2-Carboxy-2,5-dihydro-5-oxofuran-2-acetate <=> 2-Oxo-2,3-dihydrofuran-5-acetate + CO2 (R03470, EC 4.1.1.44). Catalysed by 4-carboxymuconolactone decarboxylase: QU592_02690, QU592_13650, QU592_21540, QU592_26575, QU592_27395, QU592_28155, QU592_30265.
Cyanate <=> Carbamate. Cyanate + H+ + HCO3- <=> CO2 + Carbamate (R03546, EC 4.2.1.104). Catalysed by cyanate lyase: cynS (QU592_03890), cynS (QU592_07445).
Carbamate <=> Carbamoyl phosphate. ATP + Carbamate <=> ADP + Carbamoyl phosphate (R01395, EC 6.3.5.5). Catalysed by carbamoyl-phosphate synthase large subunit: carB; carbamoyl-phosphate synthase small subunit: carA.
D-Allose 6-phosphate <=> D-Allulose 6-phosphate (R09030, EC 5.3.1.6). Catalysed by ribose 5-phosphate isomerase B: QU592_04235, QU592_20605.
L-Selenocysteine <=> L-Alanine + Hydrogen selenide. L-Selenocysteine + Reduced acceptor <=> Hydrogen selenide + L-Alanine + Acceptor (R03599, EC 4.4.1.16). Catalysed by cysteine desulfurase / selenocysteine lyase: QU592_14675.
Aminoacetone <=> Methylglyoxal. Aminoacetone + H2O + Oxygen <=> Methylglyoxal + Ammonia + Hydrogen peroxide (R02529, EC 1.4.3.21, 1.4.3.4). Catalysed by monoamine oxidase: QU592_04050, QU592_08620, QU592_09550, QU592_10650, QU592_17380; primary-amine oxidase: QU592_17935.
Phylloquinone <=> Phylloquinol. Phylloquinone + NADH + H+ <=> Phylloquinol + NAD+ (R03816, EC 1.6.5.2). Catalysed by NAD(P)H dehydrogenase (quinone): wrbA, QU592_18255.
Glutaminyl-tRNA <=> L-Glutamyl-tRNA(Gln). Glutaminyl-tRNA + L-Glutamate + Orthophosphate + ADP <=> L-Glutamyl-tRNA(Gln) + L-Glutamine + ATP + H2O (R03905, EC 6.3.5.7). Catalysed by aspartyl-tRNA(Asn)/glutamyl-tRNA(Gln) amidotransferase subunit A: QU592_02240, gatA (QU592_11025); aspartyl-tRNA(Asn)/glutamyl-tRNA(Gln) amidotransferase subunit B: gatB (QU592_11050); aspartyl-tRNA(Asn)/glutamyl-tRNA(Gln) amidotransferase subunit C: gatC (QU592_11020).
3-Hydroxyisovaleryl-CoA <=> 3-Methylcrotonyl-CoA. 3-Hydroxyisovaleryl-CoA <=> 3-Methylcrotonyl-CoA + H2O (R04137, EC 4.2.1.17). Catalysed by enoyl-CoA hydratase: QU592_10870, QU592_14715, QU592_20995, QU592_23870; 3-hydroxyacyl-CoA dehydrogenase / enoyl-CoA hydratase / 3-hydroxybutyryl-CoA epimerase: QU592_26075.
(2S,3S)-3-Hydroxy-2-methylbutanoyl-CoA <=> 2-Methylacetoacetyl-CoA. (2S,3S)-3-Hydroxy-2-methylbutanoyl-CoA + NAD+ <=> 2-Methylacetoacetyl-CoA + NADH + H+ (R04203, EC 1.1.1.35). Catalysed by 3-hydroxyacyl-CoA dehydrogenase / enoyl-CoA hydratase / 3-hydroxybutyryl-CoA epimerase: QU592_26075.
(2S,3S)-3-Hydroxy-2-methylbutanoyl-CoA <=> 2-Methylbut-2-enoyl-CoA. (2S,3S)-3-Hydroxy-2-methylbutanoyl-CoA <=> 2-Methylbut-2-enoyl-CoA + H2O (R04204, EC 4.2.1.17). Catalysed by enoyl-CoA hydratase: QU592_10870, QU592_14715, QU592_20995, QU592_23870; 3-hydroxyacyl-CoA dehydrogenase / enoyl-CoA hydratase / 3-hydroxybutyryl-CoA epimerase: QU592_26075.
2-Methylbut-2-enoyl-CoA <=> (S)-2-Methylbutanoyl-CoA. (S)-2-Methylbutanoyl-CoA + Acceptor <=> 2-Methylbut-2-enoyl-CoA + Reduced acceptor (R03172, EC 1.3.8.5, 1.3.8.7). Catalysed by acyl-CoA dehydrogenase: QU592_00545, QU592_02550, QU592_02845, QU592_09420, QU592_09730, QU592_09775, QU592_11790, QU592_12960, QU592_21475, QU592_21510, QU592_21530, QU592_24830, QU592_25155; short-chain 2-methylacyl-CoA dehydrogenase: QU592_21025.
4-Hydroxyphenylethanol <=> 4-Hydroxyphenylacetaldehyde. 4-Hydroxyphenylethanol + NAD+ <=> 4-Hydroxyphenylacetaldehyde + NADH + H+ (R04304, EC 1.1.1.90). Catalysed by aryl-alcohol dehydrogenase: QU592_09540.
3-(3-Hydroxyphenyl)propanoic acid <=> 3-(2,3-Dihydroxyphenyl)propanoate. 3-(3-Hydroxyphenyl)propanoic acid + Oxygen + NADH + H+ <=> 3-(2,3-Dihydroxyphenyl)propanoate + H2O + NAD+ (R06786, EC 1.14.13.127). Catalysed by 3-(3-hydroxy-phenyl)propionate hydroxylase: QU592_10145, QU592_21685.
Phenylpropanoate <=> cis-3-(Carboxy-ethyl)-3,5-cyclo-hexadiene-1,2-diol. Phenylpropanoate + Oxygen + NADH + H+ <=> cis-3-(Carboxy-ethyl)-3,5-cyclo-hexadiene-1,2-diol + NAD+ (R06782, EC 1.14.12.19). Catalysed by 3-phenylpropionate/trans-cinnamate dioxygenase ferredoxin reductase component: QU592_07990, QU592_16865; 3-phenylpropionate/trans-cinnamate dioxygenase subunit alpha: QU592_08000; 3-phenylpropionate/trans-cinnamate dioxygenase ferredoxin component: QU592_07995.
5-Hydroxyindoleacetaldehyde <=> 5-Hydroxyindoleacetate. 5-Hydroxyindoleacetaldehyde + NAD+ + H2O <=> 5-Hydroxyindoleacetate + H+ + NADH (R04903, EC 1.2.1.3). Catalysed by aldehyde dehydrogenase (NAD+): QU592_01355, QU592_01435, QU592_02660, QU592_02705, QU592_10405, QU592_11905, QU592_12975, QU592_14245, QU592_21280, QU592_21330, QU592_26590.
5-Hydroxykynurenamine <=> 4,6-Dihydroxyquinoline. 5-Hydroxykynurenamine + H2O + Oxygen <=> 4,6-Dihydroxyquinoline + Ammonia + Hydrogen peroxide + H2O (R04908, EC 1.4.3.4). Catalysed by monoamine oxidase: QU592_04050, QU592_08620, QU592_09550, QU592_10650, QU592_17380.
Se-Methyl-L-selenocysteine <=> Methaneselenol. Se-Methyl-L-selenocysteine + H2O <=> Pyruvate + Ammonia + Methaneselenol (R09366, EC 4.4.1.1). Catalysed by cystathionine gamma-lyase: QU592_11255.
L-Selenocysteine <=> L-Selenocystathionine. O-Phosphorylhomoserine + L-Selenocysteine <=> L-Selenocystathionine + Orthophosphate (R04944, EC 2.5.1.48). Catalysed by cystathionine gamma-synthase: QU592_23815.
Selenohomocysteine <=> L-Selenomethionine. Selenohomocysteine + 5-Methyltetrahydropteroyltri-L-glutamate <=> L-Selenomethionine + Tetrahydropteroyltri-L-glutamate (R09365, EC 2.1.1.13, 2.1.1.14). Catalysed by 5-methyltetrahydrofolate--homocysteine methyltransferase: metH; 5-methyltetrahydropteroyltriglutamate--homocysteine methyltransferase: metE.
L-Selenomethionine <=> Methaneselenol. L-Selenomethionine + H2O <=> Methaneselenol + Ammonia + 2-Oxobutanoate (R04770, EC 4.4.1.1). Catalysed by cystathionine gamma-lyase: QU592_11255.
L-Selenomethionine <=> Selenomethionyl-tRNA(Met). ATP + L-Selenomethionine + tRNA(Met) <=> AMP + Diphosphate + Selenomethionyl-tRNA(Met) (R04773, EC 6.1.1.10). Catalysed by methionyl-tRNA synthetase: metG (QU592_24550).
L-Selenocysteine <=> L-Selenocystathionine. O-Succinyl-L-homoserine + L-Selenocysteine <=> L-Selenocystathionine + Succinate (R04946, EC 2.5.1.48). Catalysed by cystathionine gamma-synthase: QU592_23815.
trans-3-Chloroacrylic acid <=> trans-3-Chloroallyl aldehyde. trans-3-Chloroallyl aldehyde + H2O <=> trans-3-Chloroacrylic acid + 2 H+ (R05237, EC 1.2.1.3). Catalysed by aldehyde dehydrogenase (NAD+): QU592_01355, QU592_01435, QU592_02660, QU592_02705, QU592_10405, QU592_11905, QU592_12975, QU592_14245, QU592_21280, QU592_21330, QU592_26590.
trans-3-Chloroallyl aldehyde <=> trans-3-Chloro-2-propene-1-ol. trans-3-Chloro-2-propene-1-ol + NAD+ <=> trans-3-Chloroallyl aldehyde + NADH + H+ (R05233, EC 1.1.1.1). Catalysed by alcohol dehydrogenase: QU592_09610; S-(hydroxymethyl)glutathione dehydrogenase / alcohol dehydrogenase: QU592_00895, QU592_26625; alcohol dehydrogenase, propanol-preferring: QU592_16905, QU592_19850.
cis-3-Chloroacrylic acid <=> cis-3-Chloroallyl aldehyde. cis-3-Chloroallyl aldehyde + H2O <=> cis-3-Chloroacrylic acid + 2 H+ (R05238, EC 1.2.1.3). Catalysed by aldehyde dehydrogenase (NAD+): QU592_01355, QU592_01435, QU592_02660, QU592_02705, QU592_10405, QU592_11905, QU592_12975, QU592_14245, QU592_21280, QU592_21330, QU592_26590.
cis-3-Chloroallyl aldehyde <=> cis-3-Chloro-2-propene-1-ol. cis-3-Chloro-2-propene-1-ol + NAD+ <=> cis-3-Chloroallyl aldehyde + NADH + H+ (R05234, EC 1.1.1.1). Catalysed by alcohol dehydrogenase: QU592_09610; S-(hydroxymethyl)glutathione dehydrogenase / alcohol dehydrogenase: QU592_00895, QU592_26625; alcohol dehydrogenase, propanol-preferring: QU592_16905, QU592_19850.
Chloroacetic acid <=> Chloroacetaldehyde. Chloroacetaldehyde + NAD+ + H2O <=> Chloroacetic acid + NADH + H+ (R05286, EC 1.2.1.3). Catalysed by aldehyde dehydrogenase (NAD+): QU592_01355, QU592_01435, QU592_02660, QU592_02705, QU592_10405, QU592_11905, QU592_12975, QU592_14245, QU592_21280, QU592_21330, QU592_26590.
Chloroacetic acid <=> Glycolate. Chloroacetic acid + H2O <=> Glycolate + Hydrochloric acid (R05287, EC 3.8.1.2). Catalysed by 2-haloacid dehalogenase: QU592_00505.
Adipyl-CoA <=> 5-Carboxy-2-pentenoyl-CoA. Adipyl-CoA + FAD <=> 5-Carboxy-2-pentenoyl-CoA + FADH2 (R06943, EC 1.3.99.-). Catalysed by acyl-CoA dehydrogenase: QU592_10240.
cis-2-Chloro-4-carboxymethylenebut-2-en-1,4-olide <=> 2-Chloromaleylacetate. cis-2-Chloro-4-carboxymethylenebut-2-en-1,4-olide + H2O <=> 2-Chloromaleylacetate (R05511, EC 3.1.1.45). Catalysed by carboxymethylenebutenolidase: QU592_11515, QU592_12440, QU592_16635.
Biuret <=> Urea-1-carboxylate. Biuret + H2O <=> Urea-1-carboxylate + Ammonia (R05563, EC 3.5.1.84). Catalysed by biuret amidohydrolase: QU592_28855.
Cobalt-precorrin 3 <=> Cobalt-precorrin 4. Cobalt-precorrin 3 + S-Adenosyl-L-methionine <=> Cobalt-precorrin 4 + S-Adenosyl-L-homocysteine (R05809, EC 2.1.1.131). Catalysed by precorrin-2 C20-methyltransferase / precorrin-3B C17-methyltransferase: QU592_18000.
(+)-cis-3,4-Dihydrophenanthrene-3,4-diol <=> Phenanthrene-3,4-diol. (+)-cis-3,4-Dihydrophenanthrene-3,4-diol + NAD+ <=> Phenanthrene-3,4-diol + NADH + H+ (R04151, EC 1.3.1.49). Catalysed by cis-3,4-dihydrophenanthrene-3,4-diol dehydrogenase: hcaB (QU592_07920).
Phenanthrene-3,4-diol <=> 2-Hydroxy-2H-benzo[h]chromene-2-carboxylate. Phenanthrene-3,4-diol + Oxygen <=> 2-Hydroxy-2H-benzo[h]chromene-2-carboxylate (R05650, EC 1.13.11.-). Catalysed by extradiol dioxygenase: QU592_08015.
L-Allothreonine <=> Glycine. L-Allothreonine <=> Glycine + Acetaldehyde (R06171, EC 4.1.2.48). Catalysed by threonine aldolase: QU592_19675.
4'-Hydroxyacetophenone <=> 4-Hydroxyphenyl acetate. 4'-Hydroxyacetophenone + NADPH + H+ + Oxygen <=> 4-Hydroxyphenyl acetate + NADP+ + H2O (R06892, EC 1.14.13.84). Catalysed by 4-hydroxyacetophenone monooxygenase: QU592_01870.
4-Fluoromuconolactone <=> 2-Maleylacetate. 4-Fluoromuconolactone + H2O <=> 2-Maleylacetate + Hydrofluoric acid (R08121, EC 3.1.1.45). Catalysed by carboxymethylenebutenolidase: QU592_11515, QU592_12440, QU592_16635.
1D-chiro-Inositol <=> 1-Keto-D-chiro-inositol. 1D-chiro-Inositol + NAD+ <=> 1-Keto-D-chiro-inositol + NADH + H+ (R09951, EC 1.1.1.369). Catalysed by myo-inositol 2-dehydrogenase / D-chiro-inositol 1-dehydrogenase: QU592_20415, QU592_20505.
Linamarin <=> Acetone cyanohydrin. Linamarin + H2O <=> Acetone cyanohydrin + beta-D-Glucose (R10040, EC 3.2.1.21). Catalysed by beta-glucosidase: QU592_11925; beta-glucosidase: QU592_31150.
(S)-2-Aminobutanoate <=> 2-Oxobutanoate. (S)-2-Aminobutanoate + 2-Oxoglutarate <=> 2-Oxobutanoate + L-Glutamate (R10991, EC 2.6.1.42). Catalysed by branched-chain amino acid aminotransferase: QU592_18805.
(S)-2-Aminobutanoate <=> gamma-L-Glutamyl-L-2-aminobutyrate. ATP + L-Glutamate + (S)-2-Aminobutanoate <=> ADP + Orthophosphate + gamma-L-Glutamyl-L-2-aminobutyrate (R10993, EC 6.3.2.2). Catalysed by glutamate---cysteine ligase: egtA.
gamma-L-Glutamyl-L-2-aminobutyrate <=> Ophthalmate. ATP + gamma-L-Glutamyl-L-2-aminobutyrate + Glycine <=> ADP + Orthophosphate + Ophthalmate (R10994, EC 6.3.2.3). Catalysed by glutathione synthase: QU592_29125.
Triacylated phosphatidyl-myo-inositol tetramannoside <=> Triacylated phosphatidyl-myo-inositol pentamannoside. beta-D-Mannosylphosphodecaprenol + Triacylated phosphatidyl-myo-inositol tetramannoside <=> Decaprenol phosphate + Triacylated phosphatidyl-myo-inositol pentamannoside (R11997, EC 2.4.1.-). Catalysed by alpha-1,2-mannosyltransferase: QU592_23230.
Bilirubin <=> Biliverdin. Bilirubin + Oxidised coenzyme F420-(gamma-Glu)n <=> Biliverdin + Reduced coenzyme F420-(gamma-Glu)n (R12481, EC 1.3.98.-). Catalysed by F420H(2)-dependent biliverdin reductase: QU592_18040.
Daidzin <=> Daidzein. Daidzin + H2O <=> Daidzein + beta-D-Glucose (R13051, EC 3.2.1.21). Catalysed by beta-glucosidase: QU592_11925; beta-glucosidase: QU592_31150.
2-Aminoethylphosphonate <=> Phosphonoacetaldehyde. 2-Aminoethylphosphonate + Oxygen + H2O <=> Phosphonoacetaldehyde + Ammonia + Hydrogen peroxide (R13389, EC 1.5.3.27). Catalysed by 2-(methylaminoethyl)phosphonate oxidase: QU592_29305.

## Other genes on the map
QU592_13060: nuclear transport factor 2 family protein [K01822; EC 5.3.3.1]
QU592_23780: nuclear transport factor 2 family protein [K01822; EC 5.3.3.1]
QU592_26630: nuclear transport factor 2 family protein [K01822; EC 5.3.3.1]
QU592_26920: nuclear transport factor 2 family protein [K01822; EC 5.3.3.1]
atpB (QU592_22115): (GenBank) F0F1 ATP synthase subunit [K02108]
QU592_22100: F0F1 ATP synthase subunit B/delta [K02109]
atpA (QU592_22095): (GenBank) F0F1 ATP synthase subunit alpha [K02111; EC 7.1.2.2, 7.2.2.1]
atpD (QU592_22085): (GenBank) F0F1 ATP synthase subunit beta [K02112; EC 7.1.2.2, 7.2.2.1]
QU592_22080: F0F1 ATP synthase subunit epsilon [K02114]
QU592_22090: F0F1 ATP synthase subunit gamma [K02115]
ctaD (QU592_02930): (GenBank) cytochrome c oxidase subunit I [K02274; EC 7.1.1.9]
ctaD (QU592_10835): (GenBank) cytochrome c oxidase subunit I [K02274; EC 7.1.1.9]
QU592_18760: cytochrome c oxidase subunit II [K02275; EC 7.1.1.9]
QU592_18725: heme-copper oxidase subunit III [K02276; EC 7.1.1.9]
nagB (QU592_09935): (GenBank) glucosamine-6-phosphate deaminase [K02564; EC 3.5.99.6]
QU592_18590: penicillin-binding protein 2 [K03587; EC 3.4.16.4]
QU592_16200: FAD-dependent oxidoreductase [K03885; EC 1.6.5.9]
QU592_16205: NAD(P)/FAD-dependent oxidoreductase [K03885; EC 1.6.5.9]
QU592_16945: NAD(P)/FAD-dependent oxidoreductase [K03885; EC 1.6.5.9]
QU592_24560: FAD-dependent oxidoreductase [K03885; EC 1.6.5.9]
QU592_18730: cytochrome c [K03889; EC 7.1.1.8]
QU592_18735: ubiquinol-cytochrome c reductase iron-sulfur subunit [K03890; EC 7.1.1.8]
QU592_18740: cytochrome bc complex cytochrome b subunit [K03891; EC 7.1.1.8]
pbpA (QU592_00105): (GenBank) D,D-transpeptidase PbpA [K05364]
QU592_08240: D-alanyl-D-alanine carboxypeptidase family protein [K07258; EC 3.4.16.4]
QU592_11450: D-alanyl-D-alanine carboxypeptidase [K07258; EC 3.4.16.4]
QU592_11455: D-alanyl-D-alanine carboxypeptidase family protein [K07258; EC 3.4.16.4]
dacB (QU592_27990): (GenBank) D-alanyl-D-alanine carboxypeptidase/D-alanyl-D-alanine-endopeptidase [K07259; EC 3.4.16.4, 3.4.21.-]
QU592_09225: M15 family metallopeptidase [K07260; EC 3.4.17.14]
QU592_22685: SidA/IucD/PvdA family monooxygenase [K10531; EC 1.14.13.195, 1.14.13.196]
QU592_29575: galactan 5-O-arabinofuranosyltransferase [K13686; EC 2.4.2.46]
zomB (QU592_29650): (GenBank) flagellar motor control protein ZomB [K13687; EC 2.4.2.-]
QU592_17815: glycosyltransferase family 39 protein [K14340; EC 2.4.1.-]
QU592_01330: acyl-CoA desaturase [K22769; EC 1.14.19.-]
QU592_08605: acyl-CoA desaturase [K22769; EC 1.14.19.-]
QU592_09155: fatty acid desaturase [K22769; EC 1.14.19.-]
QU592_15800: acyl-CoA desaturase [K22769; EC 1.14.19.-]
QU592_08600: ferredoxin reductase [K22770]
QU592_09150: ferredoxin reductase [K22770]
QU592_18755: cytochrome c oxidase subunit 4 [K27109; EC 7.1.1.9]
QU592_08950: LCP family protein [K27775]

This pathway is Metabolic pathways - Mycolicibacterium sp. HK-90.
KEGG pathway myh01100

## Modules complete in this genome
Valine/isoleucine biosynthesis, pyruvate => valine / 2-oxobutanoate => isoleucine (M00019)
Serine biosynthesis, glycerate-3P => serine (M00020)
Shikimate pathway, phosphoenolpyruvate + erythrose-4P => chorismate (M00022)
GABA (gamma-Aminobutyrate) shunt (M00027)
Histidine biosynthesis, PRPP => histidine (M00026)
Ornithine biosynthesis, glutamate => ornithine (M00028)
Methionine degradation (M00035)
De novo purine biosynthesis, PRPP + glutamine => IMP (M00048)
Adenine ribonucleotide biosynthesis, IMP => ADP,ATP (M00049)
Guanine ribonucleotide biosynthesis, IMP => GDP,GTP (M00050)
Pyrimidine ribonucleotide biosynthesis, UMP => UDP/UTP,CDP/CTP (M00052)
Ectoine biosynthesis, aspartate => ectoine (M00033)
Deoxyribonucleotide biosynthesis, ADP/GDP/CDP/UDP => dATP/dGTP/dCTP/dUTP (M00053)
beta-Oxidation, acyl-CoA synthesis (M00086)
Cysteine biosynthesis, homocysteine + serine => cysteine (M00338)
NADH:quinone oxidoreductase, prokaryotes (M00144)
Succinate dehydrogenase, prokaryotes (M00149)
Citrate cycle, first carbon oxidation, oxaloacetate => 2-oxoglutarate (M00010)
Citrate cycle, second carbon oxidation, 2-oxoglutarate => oxaloacetate (M00011)
Glyoxylate cycle (M00012)
Glycolysis, core module involving three-carbon compounds (M00002)
Gluconeogenesis, oxaloacetate => fructose-6P (M00003)
Pentose phosphate pathway (Pentose phosphate cycle) (M00004)
PRPP biosynthesis, ribose-5P => PRPP (M00005)
Pentose phosphate pathway, oxidative phase, glucose-6P => ribulose-5P (M00006)
Glycolysis (Embden-Meyerhof pathway), glucose => pyruvate (M00001)
NAD biosynthesis, aspartate => quinolinate => NAD (M00115)
Glutathione biosynthesis, glutamate => glutathione (M00118)
Pantothenate biosynthesis, valine/L-aspartate => pantothenate (M00119)
Pentose phosphate pathway, non-oxidative phase, fructose-6P => ribose-5P (M00007)
Citrate cycle (TCA cycle, Krebs cycle) (M00009)
Proline biosynthesis, glutamate => proline (M00015)
Lysine biosynthesis, succinyl-DAP pathway, aspartate => lysine (M00016)
Threonine biosynthesis, aspartate => homoserine => threonine (M00018)
Coenzyme A biosynthesis, pantothenate => CoA (M00120)
Cobalamin biosynthesis, cobyrinate a,c-diamide => cobalamin (M00122)
Biotin biosynthesis, pimeloyl-ACP/CoA => biotin (M00123)
Acylglycerol degradation (M00098)
Propanoyl-CoA metabolism, propanoyl-CoA => succinyl-CoA (M00741)
Assimilatory sulfate reduction, sulfate => H2S (M00176)
Trans-cinnamate degradation, trans-cinnamate => acetyl-CoA (M00545)
Cytochrome bc1 complex respiratory unit (M00151)
Cytochrome c oxidase, prokaryotes (M00155)
UDP-Glc biosynthesis, Glc => UDP-Glc (M00549)
Glycine cleavage system (M00621)
Dissimilatory nitrate reduction, nitrate => ammonia (M00530)
Isoleucine biosynthesis, threonine => 2-oxobutanoate => isoleucine (M00570)
F-type ATPase, prokaryotes and chloroplasts (M00157)
Phosphate acetyltransferase-acetate kinase pathway, acetyl-CoA => acetate (M00579)
Leucine biosynthesis, 2-oxoisovalerate => 2-oxoisocaproate (M00432)
Fatty acid biosynthesis, initiation (M00082)
Fatty acid biosynthesis, elongation (M00083)
CAM (Crassulacean acid metabolism), dark (M00168)
Pyruvate oxidation, pyruvate => acetyl-CoA (M00307)
beta-Oxidation (M00087)
Phosphatidylethanolamine (PE) biosynthesis, PA => PS => PE (M00093)
Arginine biosynthesis, ornithine => arginine (M00844)
Siroheme biosynthesis, glutamyl-tRNA => siroheme (M00846)
dTDP-L-Rha biosynthesis, Glc-1P => dTDP-L-Rha (M00793)
Glycogen biosynthesis, glucose-1P => glycogen/starch (M00854)
Lipoic acid biosynthesis, plants and bacteria, octanoyl-ACP => dihydrolipoyl-E2/H (M00881)
Pyrimidine deoxyribonucleotide biosynthesis, UDP => dTTP (M00938)
Proline degradation, proline => glutamate (M00970)
Proline metabolism (M00972)
Heme biosynthesis, bacteria, glutamyl-tRNA => coproporphyrin III => heme (M00926)
UDP-GlcNAc biosynthesis, prokaryotes, Fru-6P => UDP-GlcNAc (M00909)
Adenine ribonucleotide degradation, AMP => Urate (M00958)
Pyridoxal phosphate biosynthesis, R5P + glyceraldehyde-3P + glutamine => pyridoxal-P (M00916)
UDP-MurNAc biosynthesis, Fru-6P => UDP-MurNAc (M00995)
PQS (Pseudomonas quinolone signal) degradation, HHQ => PQS => anthranilate (M01066)
Ergothioneine biosynthesis, bacteria, histidine => ergothioneine (M01062)
Ornithine-ammonia cycle (M00978)
Galactofuranan biosynthesis, decaprenyl phosphate + UDP-GlcNAc (+ dTDP-Rha/UDP-Galf) => GL-5 (M00888)
Mycolic acid biosynthesis, meromycolic acid + alpha-carboxyacyl-CoA + trehalose => TMM => TDM/mAGP/GMM (M00887)
UDP-Galf biosynthesis, UDP-Glc => UDP-Galf (M01004)
Methylcitrate cycle (M00982)
GDP-Man biosynthesis, Fru-6P => GDP-Man (M01000)
